Squalene and cholesterol synthesis in Escherichia coli 99 1781
Subsystem of AGORA2 Escherichia coli 99 1781, a genome-scale metabolic model of Escherichia coli 99 1781, version 2.01. It holds 4 reactions and 7 genes.

1. Diphosphomevalonate Decarboxylase, Cytosol (DPMVDc)
   (R)-5-Diphosphomevalonate + ATP => ADP + Carbon dioxide + Isopentenyl diphosphate + hydrogenphosphate  (cytosol)
   Genes: WP_000137640.1
   MetaNetX MNXR68753

2. Isopentenyl-Diphosphate D-Isomerase (IPDDI), EC 5.3.3.2
   Isopentenyl diphosphate <=> Dimethylallyl diphosphate  (cytosol)
   Genes: BC65_RS06575 or WP_001192814.1
   Rhea 23287; KEGG R01123; MetaNetX MNXR100796

3. (2E,6E)-farnesyl-diphosphate diphosphate-lyase(alpha-farnesene-forming) (FDPDPL)
   Farnesyl diphosphate <=> alpha-Farnesene + Diphosphate  (cytosol)
   Genes: BC65_RS09650 or WP_001297933.1

4. Mevalonate Kinase (ATP) Cytosol (MEVK1c)
   ATP + (R)-mevalonate => (R)-5-phosphonatomevalonate(3-) + ADP + proton  (cytosol)
   Genes: WP_001219315.1 or BC65_RS09220
   MetaNetX MNXR3507

Genes: WP_000137640.1, BC65_RS09650, WP_001297933.1, BC65_RS06575, WP_001192814.1, WP_001219315.1, BC65_RS09220